Cardiolipin Biosynthesis CL(12:0/i-13:0/i-19:0/21:0) (SMP0193489)

Organism: Homo sapiens
Category: Metabolite Pathway / Metabolic

Description
Cardiolipin (CL) is an important component of the inner mitochondrial membrane where it constitutes about 20% of the total lipid composition. It is essential for the optimal function of numerous enzymes that are involved in mitochondrial energy metabolism (Wikipedia). Cardiolipin biosynthesis occurs mainly in the mitochondria, but there also exists an alternative synthesis route for CDP-diacylglycerol that takes place in the endoplasmic reticulum. This second route may supplement this pathway. All membrane-localized enzymes are coloured dark green in the image. First, dihydroxyacetone phosphate (or glycerone phosphate) from glycolysis is used by the cytosolic enzyme glycerol-3-phosphate dehydrogenase [NAD(+)] to synthesize sn-glycerol 3-phosphate. Second, the mitochondrial outer membrane enzyme glycerol-3-phosphate acyltransferase esterifies an acyl-group to the sn-1 position of sn-glycerol 3-phosphate to form 1-acyl-sn-glycerol 3-phosphate (lysophosphatidic acid or LPA). Third, the enzyme 1-acyl-sn-glycerol-3-phosphate acyltransferase converts LPA into phosphatidic acid (PA or 1,2-diacyl-sn-glycerol 3-phosphate) by esterifying an acyl-group to the sn-2 position of the glycerol backbone. PA is then transferred to the inner mitochondrial membrane to continue cardiolipin synthesis. Fourth, magnesium-dependent phosphatidate cytidylyltransferase catalyzes the conversion of PA into CDP-diacylglycerol. Fifth, CDP-diacylglycerol--glycerol-3-phosphate 3-phosphatidyltransferase synthesizes phosphatidylglycerophosphate (PGP). Sixth, phosphatidylglycerophosphatase and protein-tyrosine phosphatase dephosphorylates PGP to form phosphatidylglycerol (PG). Last, cardiolipin synthase catalyzes the synthesis of cardiolipin by transferring a phosphatidyl group from a second CDP-diacylglycerol to PG. It requires a divalent metal cation cofactor.

References
PMID 16678169, PMID 21173190, PMID 22409430, PMID 16460752, PMID 24549054, PMID 7772607, PMID 14702039, PMID 17974005